AGORA2 Escherichia coli p0305293 9: Ubiquinone and other terpenoid-quinone biosynthesis
Organism: Escherichia coli p0305293 9
28 reactions and 17 genes.

1. oxidoreductase, EC 1.14.13.-
   2-Octaprenyl-3-methyl-6-methoxy-1,4-benzoquinone + Nicotinamide adenine dinucleotide phosphate - reduced + O2 → Water + Nicotinamide adenine dinucleotide phosphate + 2-Octaprenyl-3-methyl-5-hydroxy-6-methoxy-1,4-benzoquinone  (cytosol)
   Genes: 1116097.3.623_16.peg

2. 3-demethylubiquinone-9 3-o-methyltransferase, EC 2.1.1.64
   S-Adenosyl-L-methionine + 2-Octaprenyl-3-methyl-5-hydroxy-6-methoxy-1,4-benzoquinone ⇌ S-Adenosyl-L-homocysteine + Ubiquinone-8  (cytosol)
   Genes: 1116097.3.2317_11.peg or 1116097.3.2317_11.peg

3. S-adenosylmethione,2-demthylmenaquinone methyltransferase (menaquinone 7)
   S-Adenosyl-L-homocysteine + Menaquinol 7 + Nicotinamide adenine dinucleotide phosphate → 2-Demethylmenaquinone 7 + S-Adenosyl-L-methionine + Nicotinamide adenine dinucleotide phosphate - reduced  (cytosol)

4. 1,4-dihydroxy-2-naphthoate polyprenyltransferase, EC 2.5.1.74
   2-Demethylmenaquinone 7 + Carbon dioxide + Nicotinamide adenine dinucleotide - reduced + Diphosphate → 1,4-Dihydroxy-2-naphthoate + all-trans-Heptaprenyl diphosphate + Nicotinamide adenine dinucleotide  (cytosol)

5. 1,4-dihydroxy-2-naphthoate octaprenyltransferase
   1,4-Dihydroxy-2-naphthoate + all-trans-Octaprenyl diphosphate → 2-Demethylmenaquinone 8 + Carbon dioxide + proton + Diphosphate  (cytosol)
   Genes: 1116097.3.4043.peg

6. S-adenosylmethione:2-demthylmenaquinone methyltransferase (menaquinone 8)
   2-Demethylmenaquinone 8 + S-Adenosyl-L-methionine ⇌ S-Adenosyl-L-homocysteine + proton + Menaquinone 8  (cytosol)
   Genes: 1116097.3.3934.peg

7. 1,4-dihydroxy-2-naphthoate octaprenyltransferase, EC 2.5.1.74
   1,4-Dihydroxy-2-naphthoate + proton + all-trans-Octaprenyl diphosphate → 2-Demethylmenaquinol 8 + Carbon dioxide + Diphosphate  (cytosol)

8. S-adenosylmethione:2-demthylmenaquinole methyltransferase (menaquinone 8), EC 2.1.1.163
   2-Demethylmenaquinol 8 + S-Adenosyl-L-methionine → S-Adenosyl-L-homocysteine + proton + Menaquinol 8  (cytosol)

9. 3-Dimethylubiquinonol 3-methyltransferase, EC 2.1.1.64
   2-Octaprenyl-3-methyl-5-hydroxy-6-methoxy-1,4-benzoquinol + S-Adenosyl-L-methionine → S-Adenosyl-L-homocysteine + proton + Ubiquinol-8  (cytosol)

10. 2-octaprenyl-6-hydroxyphenol methylase, EC 2.1.1.222, 2.1.1.64
   2-Octaprenyl-6-hydroxyphenol + S-Adenosyl-L-methionine → 2-Octaprenyl-6-methoxyphenol + S-Adenosyl-L-homocysteine + proton  (cytosol)
   Genes: 1116097.3.2317_11.peg or 1116097.3.2317_11.peg

11. 2-octaprenyl-6-methoxyphenol hydroxylase, EC 1.14.13.-
   2-Octaprenyl-6-methoxyphenol + O2 → 2-Octaprenyl-6-methoxy-1,4-benzoquinone + Water  (cytosol)
   Genes: 1116097.3.2942.peg

12. 2-octaprenyl-6-methoxyphenol hydroxylase (anaerobic), EC 1.14.13.-
   2-Octaprenyl-6-methoxyphenol + 2 ATP + 3 Water + Nicotinamide adenine dinucleotide → 2-Octaprenyl-6-methoxy-1,4-benzoquinol + 2 ADP + 3 proton + Nicotinamide adenine dinucleotide - reduced + 2 hydrogenphosphate  (cytosol)

13. 2-Octaprenyl-6-methoxy-benzoquinol methylase, EC 2.1.1.201
   2-Octaprenyl-6-methoxy-1,4-benzoquinol + S-Adenosyl-L-methionine → 2-Octaprenyl-3-methyl-6-methoxy- 1,4-benzoquinol + S-Adenosyl-L-homocysteine + proton  (cytosol)

14. 2-Octaprenyl-3-methyl-6-methoxy-1,4-benzoquinol hydroxylase (anaerobic), EC 1.14.13.-
   2-Octaprenyl-3-methyl-6-methoxy- 1,4-benzoquinol + 2 ATP + 3 Water + Nicotinamide adenine dinucleotide → 2-Octaprenyl-3-methyl-5-hydroxy-6-methoxy-1,4-benzoquinol + 2 ADP + 3 proton + Nicotinamide adenine dinucleotide - reduced + 2 hydrogenphosphate  (cytosol)

15. Chorismate pyruvate lyase, EC 4.1.3.40
   chorismate → 4-hydroxybenzoate + Pyruvate  (cytosol)
   Genes: 1116097.3.4149_1.peg

16. Hydroxybenzoate octaprenyltransferase, EC 2.5.1.39
   4-hydroxybenzoate + all-trans-Octaprenyl diphosphate → 3-Octaprenyl-4-hydroxybenzoate + Diphosphate  (cytosol)
   Genes: 1116097.3.4150_4.peg

17. Octaprenyl-hydroxybenzoate decarboxylase, EC 4.1.1.-
   3-Octaprenyl-4-hydroxybenzoate + proton → 2-Octaprenylphenol + Carbon dioxide  (cytosol)
   Genes: 1116097.3.3942_6.peg

18. R04987, EC 1.14.13.-
   2-Octaprenylphenol + proton + Nicotinamide adenine dinucleotide phosphate - reduced + O2 → 2-Octaprenyl-6-hydroxyphenol + Water + Nicotinamide adenine dinucleotide phosphate  (cytosol)
   Genes: 1116097.3.2941.peg

19. 2-Octaprenylphenol hydroxylase (anaerobic)
   2-Octaprenylphenol + 2 ATP + 3 Water + Nicotinamide adenine dinucleotide → 2-Octaprenyl-6-hydroxyphenol + 2 ADP + 3 proton + Nicotinamide adenine dinucleotide - reduced + 2 hydrogenphosphate  (cytosol)

20. 2 succinyl 6 hydroxy 2 4 cyclohexadiene 1 carboxylate synthase, EC 4.2.99.20, 2.2.1.9
   2-Oxoglutarate + proton + Isochorismate ⇌ 2-Succinyl-6-hydroxy-2,4-cyclohexadiene-1-carboxylate + Carbon dioxide + Pyruvate  (cytosol)

21. O-succinylbenzoate-CoA synthase, EC 4.2.1.-
   2-Succinyl-6-hydroxy-2,4-cyclohexadiene-1-carboxylate → Water + o-Succinylbenzoate  (cytosol)
   Genes: 1116097.3.2345.peg

22. o-succinylbenzoate-CoA ligase, EC 6.2.1.26
   ATP + Coenzyme A + o-Succinylbenzoate → AMP + Diphosphate + O-Succinylbenzoyl-CoA  (cytosol)
   Genes: 1116097.3.2344.peg

23. 1,4-dihydroxy-2-naphthoyl-CoA synthase
   proton + O-Succinylbenzoyl-CoA → 1,4-Dihydroxy-2-naphthoyl-CoA + Water  (cytosol)
   Genes: ECP03052939_RS12155

24. 1,4-dihydroxy-2-naphthoyl-CoA hydrolase
   1,4-Dihydroxy-2-naphthoyl-CoA + Water → Coenzyme A + 1,4-Dihydroxy-2-naphthoate + proton  (cytosol)
   Genes: 1116097.3.1769.peg

25. naphthoate synthase, EC 4.1.3.36
   O-Succinylbenzoyl-CoA → Coenzyme A + 1,4-Dihydroxy-2-naphthoate  (cytosol)
   Genes: 1116097.3.2346.peg

26. isochorismate synthase, EC 5.4.99.6
   chorismate ⇌ Isochorismate  (cytosol)
   Genes: 1116097.3.2349.peg

27. 2-succinyl-5-enolpyruvyl-6-hydroxy-3-cyclohexene-1-carboxylic-acid synthase, EC 2.2.1.9
   2-Oxoglutarate + proton + Isochorismate → 2-Succinyl-5-enolpyruvyl-6-hydroxy-3-cyclohexene-1-carboxylate + Carbon dioxide  (cytosol)
   Genes: 1116097.3.2348.peg

28. 2-succinyl-6-hydroxy-2,4-cyclohexadiene-1-carboxylate synthase, EC 4.2.99.20
   2-Succinyl-5-enolpyruvyl-6-hydroxy-3-cyclohexene-1-carboxylate → 2-Succinyl-6-hydroxy-2,4-cyclohexadiene-1-carboxylate + Pyruvate  (cytosol)
   Genes: 1116097.3.2347.peg

Genes: 1116097.3.623_16.peg, 1116097.3.2942.peg, 1116097.3.3934.peg, 1116097.3.4149_1.peg, 1116097.3.4043.peg, ECP03052939_RS12155, 1116097.3.2317_11.peg, 1116097.3.4150_4.peg, 1116097.3.2349.peg, 1116097.3.1769.peg, 1116097.3.2941.peg, 1116097.3.2346.peg, 1116097.3.3942_6.peg, 1116097.3.2348.peg, 1116097.3.2347.peg, 1116097.3.2344.peg, 1116097.3.2345.peg